One subsystem of mitocore_updated_15_04 (prashantbajpai/metabolic-model-of-mitochondria), a genome-scale metabolic model of Homo sapiens: 4 reactions.
The model file names no subsystems; reactions are grouped by the subsystem or pathway that their identifiers have in BiGG, VMH, KEGG or MetaCyc, so a group may be only a fragment of its pathway.

reaction | equation | compartment | EC | gene rule | PMID
Adenosine 5-Monophosphate Phosphohydrolase | AMP + H2O -> Adenosine + Orthophosphate | mitochondrion | 3.1.3.5 | - | -
Guanosine 5-Triphosphate Pyrophosphohydrolase | GTP + H2O -> GMP C10H12N5O8P + H + Diphosphate | cytosol | - | - | -
NADH:Guanosine-5-Phosphate Oxidoreductase (Deaminating) | IMP + NADP + Ammonia <-> GMP C10H12N5O8P + 2 H + NADPH | cytosol | - | - | -
Facilitated Diffusion | ATP [cytosol] + Orthophosphate [mitochondrion] -> ATP [mitochondrion] + Orthophosphate [cytosol] | several | - | - | -

Subsystem: Purine catabolism